One subsystem of Path2Models BMID000000142789, a genome-scale metabolic model of Streptococcus mutans GS-5: 16 reactions and 14 genes.
The model assigns no subsystems; reactions are grouped by the KEGG pathway of their KEGG reaction, so a group may be only a fragment of its pathway. Arrows are two-way because the pipeline did not curate directions.

1. D-fructose-1,6-bisphosphate D-glyceraldehyde-3-phosphate-lyase (glycerone-phosphate-forming), EC 4.1.2.13
   D-fructofuranose 1,6-bisphosphate(4-) <=> D-glyceraldehyde 3-phosphate + glycerone phosphate  (intracellular)
   Genes: SMUGS5_00415 or SMUGS5_02225

2. D-glyceraldehyde-3-phosphate:NAD+ oxidoreductase (phosphorylating), EC 1.2.1.12, 1.2.1.13, 1.2.1.59
   H(+) + NADH(2-) + 3-phosphonato-D-glyceroyl phosphate(4-) <=> D-glyceraldehyde 3-phosphate + NAD(+) + phosphate  (intracellular)
   Genes: SMUGS5_01485 or SMUGS5_01695

3. D-glyceraldehyde-3-phosphate aldose-ketose-isomerase, EC 5.3.1.1
   glycerone phosphate <=> D-glyceraldehyde 3-phosphate  (intracellular)
   Genes: SMUGS5_03150

4. Sedoheptulose-7-phosphate:D-glyceraldehyde-3-phosphate glycolaldehyde transferase, EC 2.2.1.1
   sedoheptulose 7-phosphate(2-) + D-glyceraldehyde 3-phosphate <=> D-xylulose 5-phosphate(2-) + D-ribose 5-phosphate  (intracellular)
   Genes: SMUGS5_01165

5. D-ribose-5-phosphate aldose-ketose-isomerase, EC 5.3.1.20, 5.3.1.6
   D-ribulose 5-phosphate(2-) <=> D-ribose 5-phosphate  (intracellular)
   Genes: SMUGS5_05490

6. D-Ribulose-5-phosphate 3-epimerase, EC 5.1.3.1
   D-xylulose 5-phosphate(2-) <=> D-ribulose 5-phosphate(2-)  (intracellular)
   Genes: SMUGS5_01445

7. D-Fructose 6-phosphate:D-glyceraldehyde-3-phosphate glycolaldehyde transferase, EC 2.2.1.1
   D-xylulose 5-phosphate(2-) + D-erythrose 4-phosphate(2-) <=> D-glyceraldehyde 3-phosphate + beta-D-fructofuranose 6-phosphate(2-)  (intracellular)
   Genes: SMUGS5_01165

8. D-glyceraldehyde-3-phosphate:NADP+ oxidoreductase (phosphorylating), EC 1.2.1.13, 1.2.1.59
   H(+) + 3-phosphonato-D-glyceroyl phosphate(4-) + NADPH <=> NADP(+) + D-glyceraldehyde 3-phosphate + phosphate  (intracellular)
   Genes: SMUGS5_01485 or SMUGS5_01695

9. D-Fructose-1,6-bisphosphate 1-phosphohydrolase, EC 3.1.3.11
   H2O + D-fructofuranose 1,6-bisphosphate(4-) <=> beta-D-fructofuranose 6-phosphate(2-) + phosphate  (intracellular)
   Genes: SMUGS5_05295

10. (S)-malate:NAD+ oxidoreductase (decarboxylating), EC 1.1.1.38, 1.1.1.39, 1.1.1.40, 4.1.1.3
   NAD(+) + (S)-malate <=> NADH(2-) + CO(2) + pyruvate  (intracellular)
   Genes: SMUGS5_00590

11. ATP:oxaloacetate carboxy-lyase (transphosphorylating;phosphoenolpyruvate-forming), EC 4.1.1.49
   CO(2) + ADP + phosphoenolpyruvate <=> ATP + oxaloacetate  (intracellular)
   Genes: SMUGS5_06190 or SMUGS5_03135

12. phosphate:oxaloacetate carboxy-lyase (adding phosphate;phosphoenolpyruvate-forming), EC 4.1.1.31
   H(+) + oxaloacetate + phosphate <=> CO(2) + H2O + phosphoenolpyruvate  (intracellular)
   Genes: SMUGS5_03135 or SMUGS5_06190

13. L-Aspartate:2-oxoglutarate aminotransferase, EC 2.6.1.1
   oxaloacetate + L-glutamate <=> 2-oxoglutarate + L-aspartate(1-)  (intracellular)
   Genes: SMUGS5_08205

14. L-Alanine:2-oxoglutarate aminotransferase, EC 2.6.1.2
   pyruvate + L-glutamate <=> 2-oxoglutarate + L-alanine zwitterion  (intracellular)
   Genes: SMUGS5_08205

15. Sedoheptulose 1,7-bisphosphate D-glyceraldehyde-3-phosphate-lyase, EC 4.1.2.-, 4.1.2.13
   D-erythrose 4-phosphate(2-) + glycerone phosphate <=> sedoheptulose 1,7-bisphosphate(4-)  (intracellular)
   Genes: SMUGS5_00415 or SMUGS5_02225

16. ATP:3-phospho-D-glycerate 1-phosphotransferase, EC 2.7.2.3
   3-phosphonato-D-glyceroyl phosphate(4-) + ADP <=> 3-phospho-D-glycerate + ATP  (intracellular)
   Genes: SMUGS5_01490

Genes: SMUGS5_00415, SMUGS5_02225, SMUGS5_01485, SMUGS5_01695, SMUGS5_03150, SMUGS5_01490, SMUGS5_06190, SMUGS5_03135, SMUGS5_01165, SMUGS5_05490, SMUGS5_01445, SMUGS5_08205, SMUGS5_00590, SMUGS5_05295

Subsystem: Carbon fixation in photosynthetic organisms